Histidine metabolism in an organism or community that the file does not name
Subsystem of Ruminiclostridium_2 (cgj-tang/MAMBO_MCMC_run), a genome-scale metabolic model of an organism or community that the file does not name. It holds 10 reactions and 10 genes.
The model file names no subsystems; reactions are grouped by the subsystem or pathway that their identifiers have in BiGG, VMH, KEGG or MetaCyc, so a group may be only a fragment of its pathway.

- H2O + L-histidinol-phosphate => Phosphate + H+ + L-Histidinol in the cytosol_0. L-Histidinol-phosphate phosphohydrolase (EC 3.1.3.15), encoded by kb|g.1249.peg.1205.
- NAD + L-Histidinol <=> NADH + H+ + L-Histidinal in the cytosol_0. L-Histidinol:NAD+ oxidoreductase (EC 1.1.1.23), encoded by kb|g.1249.peg.2235.
- H2O + NAD + L-Histidinal => NADH + 2 H+ + L-Histidine in the cytosol_0. L-Histidinal:NAD+ oxidoreductase (EC 1.1.1.23), encoded by kb|g.1249.peg.2235.
- 2-Oxoglutarate + L-histidinol-phosphate <=> L-Glutamate + imidazole acetol-phosphate in the cytosol_0. 5-Amino-2-oxopentanoate:2-oxoglutarate aminotransferase (EC 2.6.1.9), encoded by (kb|g.1249.peg.2391) and unknown gene.
- ATP + PRPP => PPi + Phosphoribosyl-ATP in the cytosol_0. 1-(5-Phospho-D-ribosyl)-ATP:pyrophosphate phosphoribosyl-transferase (EC 2.4.2.17), encoded by (kb|g.1249.peg.2840) or (unknown gene and (kb|g.1249.peg.2750)).
- H2O + Phosphoribosyl-ATP => PPi + Phosphoribosyl-AMP in the cytosol_0. Phosphoribosyl-ATP pyrophosphohydrolase (EC 3.6.1.31), encoded by (kb|g.1249.peg.2140) and (kb|g.1249.peg.2140).
- H2O + Phosphoribosyl-AMP <=> phosphoribosylformiminoaicar-phosphate in the cytosol_0. 1-(5-phospho-D-ribosyl)-AMP 1,6-hydrolase (EC 3.5.4.19), encoded by (kb|g.1249.peg.2140) and (kb|g.1249.peg.2140).
- phosphoribosylformiminoaicar-phosphate <=> phosphoribulosylformimino-AICAR-phosphate in the cytosol_0. N-(5'-Phospho-D-ribosylformimino)-5-amino-1- (EC 5.3.1.16), encoded by kb|g.1249.peg.2899.
- L-Glutamine + phosphoribulosylformimino-AICAR-phosphate => L-Glutamate + H+ + D-erythro-imidazol-glycerol-phosphate + AICAR in the cytosol_0. Imidazole-glycerol-3-phosphate synthase (EC 2.4.2.-, 4.1.3.-, 4.3.2.10), encoded by (kb|g.1249.peg.2297) and (kb|g.1249.peg.2012).
- D-erythro-imidazol-glycerol-phosphate => H2O + imidazole acetol-phosphate in the cytosol_0. D-erythro-1-(Imidazol-4-yl)glycerol 3-phosphate hydro-lyase (EC 4.2.1.19), encoded by kb|g.1249.peg.2025.